A KEGG organism pathway
Organism: Mycobacterium tuberculosis Haarlem/NITR202 (Prokaryotes > Bacteria > Actinomycetota > Mycobacterium)
Derived from the reference map by orthology, which does not show that the pathway is active here.

Reactions:
* UDP-N-acetyl-alpha-D-glucosamine => UDP-N-acetyl-3-(1-carboxyvinyl)-D-glucosamine. Phosphoenolpyruvate + UDP-N-acetyl-alpha-D-glucosamine <=> UDP-N-acetyl-3-(1-carboxyvinyl)-D-glucosamine + Orthophosphate (R00660, EC 2.5.1.7). Catalysed by UDP-N-acetylglucosamine 1-carboxyvinyltransferase: I917_09350.
* UDP-N-acetyl-3-(1-carboxyvinyl)-D-glucosamine => UDP-N-acetylmuramate. UDP-N-acetylmuramate + NAD+ <=> UDP-N-acetyl-3-(1-carboxyvinyl)-D-glucosamine + NADH + H+ (R03191, EC 1.3.1.98). Catalysed by UDP-N-acetylmuramate dehydrogenase: murB (I917_03455).
* UDPMurNAc(oyl-L-Ala-D-gamma-Glu-L-Lys-D-Ala-D-Ala) + di-trans,poly-cis-Undecaprenyl phosphate => MurAc(oyl-L-Ala-D-gamma-Glu-L-Lys-D-Ala-D-Ala)-diphospho-undecaprenol. UDPMurNAc(oyl-L-Ala-D-gamma-Glu-L-Lys-D-Ala-D-Ala) + di-trans,poly-cis-Undecaprenyl phosphate <=> UMP + MurAc(oyl-L-Ala-D-gamma-Glu-L-Lys-D-Ala-D-Ala)-diphospho-undecaprenol (R05629, EC 2.7.8.13). Catalysed by phospho-N-acetylmuramoyl-pentapeptide-transferase: mraY (I917_15175).
* MurAc(oyl-L-Ala-D-gamma-Glu-L-Lys-D-Ala-D-Ala)-diphospho-undecaprenol => Undecaprenyl-diphospho-N-acetylmuramoyl-(N-acetylglucosamine)-L-alanyl-gamma-D-glutamyl-L-lysyl-D-alanyl-D-alanine. MurAc(oyl-L-Ala-D-gamma-Glu-L-Lys-D-Ala-D-Ala)-diphospho-undecaprenol + UDP-N-acetyl-alpha-D-glucosamine <=> Undecaprenyl-diphospho-N-acetylmuramoyl-(N-acetylglucosamine)-L-alanyl-gamma-D-glutamyl-L-lysyl-D-alanyl-D-alanine + UDP (R05662, EC 2.4.1.227). Catalysed by UDP-N-acetylglucosamine--N-acetylmuramyl-(pentapeptide) pyrophosphoryl-undecaprenol N-acetylglucosamine transferase: murG (I917_15145).
* UDP-N-acetylmuramoyl-L-alanyl-D-glutamate => UDP-N-acetylmuramoyl-L-alanyl-gamma-D-glutamyl-meso-2,6-diaminopimelate. ATP + UDP-N-acetylmuramoyl-L-alanyl-D-glutamate + meso-2,6-Diaminoheptanedioate <=> ADP + Orthophosphate + UDP-N-acetylmuramoyl-L-alanyl-gamma-D-glutamyl-meso-2,6-diaminopimelate (R02788, EC 6.3.2.13). Catalysed by UDP-N-acetylmuramoyl-L-alanyl-D-glutamate--2,6-diaminopimelate ligase: murE (I917_15180).
* UDP-N-acetylmuramoyl-L-alanyl-D-glutamyl-6-carboxy-L-lysyl-D-alanyl-D-alanine + di-trans,poly-cis-Undecaprenyl phosphate => Undecaprenyl-diphospho-N-acetylmuramoyl-L-alanyl-D-glutamyl-meso-2,6-diaminopimeloyl-D-alanyl-D-alanine. UDP-N-acetylmuramoyl-L-alanyl-D-glutamyl-6-carboxy-L-lysyl-D-alanyl-D-alanine + di-trans,poly-cis-Undecaprenyl phosphate <=> UMP + Undecaprenyl-diphospho-N-acetylmuramoyl-L-alanyl-D-glutamyl-meso-2,6-diaminopimeloyl-D-alanyl-D-alanine (R05630, EC 2.7.8.13). Catalysed by phospho-N-acetylmuramoyl-pentapeptide-transferase: mraY.
* Undecaprenyl-diphospho-N-acetylmuramoyl-L-alanyl-D-glutamyl-meso-2,6-diaminopimeloyl-D-alanyl-D-alanine => Undecaprenyl-diphospho-N-acetylmuramoyl-(N-acetylglucosamine)-L-alanyl-D-glutamyl-meso-2,6-diaminopimeloyl-D-alanyl-D-alanine. Undecaprenyl-diphospho-N-acetylmuramoyl-L-alanyl-D-glutamyl-meso-2,6-diaminopimeloyl-D-alanyl-D-alanine + UDP-N-acetyl-alpha-D-glucosamine <=> Undecaprenyl-diphospho-N-acetylmuramoyl-(N-acetylglucosamine)-L-alanyl-D-glutamyl-meso-2,6-diaminopimeloyl-D-alanyl-D-alanine + UDP (R05032, EC 2.4.1.227). Catalysed by UDP-N-acetylglucosamine--N-acetylmuramyl-(pentapeptide) pyrophosphoryl-undecaprenol N-acetylglucosamine transferase: murG.
* UDP-N-acetyl-3-(1-carboxyvinyl)-D-glucosamine => UDP-N-acetylmuramate. UDP-N-acetylmuramate + NADP+ <=> UDP-N-acetyl-3-(1-carboxyvinyl)-D-glucosamine + NADPH + H+ (R03192, EC 1.3.1.98). Catalysed by UDP-N-acetylmuramate dehydrogenase: murB.
* D-Alanine <=> D-Alanyl-D-alanine. ATP + 2 D-Alanine <=> ADP + Orthophosphate + D-Alanyl-D-alanine (R01150, EC 6.3.2.4). Catalysed by D-alanine-D-alanine ligase: ddl (I917_20930).
* di-trans,poly-cis-Undecaprenyl diphosphate => di-trans,poly-cis-Undecaprenyl phosphate. di-trans,poly-cis-Undecaprenyl diphosphate + H2O <=> di-trans,poly-cis-Undecaprenyl phosphate + Orthophosphate (R05627, EC 3.6.1.27). Catalysed by undecaprenyl-diphosphatase: I917_15010.

Other genes on the map:
* I917_00115: putative cell division protein RODA [K03588; EC 2.4.99.28]
* I917_15205: penicillin-binding protein [K03587; EC 3.4.16.4]
* I917_20315: D-alanyl-D-alanine carboxypeptidase [K07258; EC 3.4.16.4]

The pathway described above: Peptidoglycan biosynthesis - Mycobacterium tuberculosis Haarlem/NITR202
KEGG pathway mtuh00550
Class: Metabolism > Glycan biosynthesis and metabolism
